One subsystem of Model Exported from COBRA Toolbox (emilpaulitz/PCM), a genome-scale metabolic model of an organism or community that the file does not name: 20 reactions and 3 genes.

1. ATP:dTDP phosphotransferase, EC 2.7.4.6
   Adenosine 5-triphosphate + H+, proton + dTDP + 0.0486281 prot_O49203 → Adenosine 5-diphosphate + dTTP  (chloroplast)
   Genes: At4g11010

2. ATP:dTDP phosphotransferase (reversible), EC 2.7.4.6
   Adenosine 5-diphosphate + dTTP + 0.00342846 prot_O49203 → Adenosine 5-triphosphate + H+, proton + dTDP  (chloroplast)
   Genes: At4g11010

3. ATP:dTDP phosphotransferase, EC 2.7.4.6
   Adenosine 5-triphosphate + H+, proton + dTDP + 0.0487018 prot_Q8LAH8 → Adenosine 5-diphosphate + dTTP  (chloroplast)
   Genes: At4g23900

4. ATP:dTDP phosphotransferase (reversible), EC 2.7.4.6
   Adenosine 5-diphosphate + dTTP + 0.00343365 prot_Q8LAH8 → Adenosine 5-triphosphate + H+, proton + dTDP  (chloroplast)
   Genes: At4g23900

5. ATP:dTDP phosphotransferase, EC 2.7.4.6
   Adenosine 5-triphosphate + H+, proton + dTDP + 0.0482804 prot_O64903 → Adenosine 5-diphosphate + dTTP  (chloroplast)
   Genes: At5g63310

6. ATP:dTDP phosphotransferase (reversible), EC 2.7.4.6
   Adenosine 5-diphosphate + dTTP + 0.00340394 prot_O64903 → Adenosine 5-triphosphate + H+, proton + dTDP  (chloroplast)
   Genes: At5g63310

7. ATP:dTMP phosphotransferase, EC 2.7.4.12, 2.7.4.9
   Adenosine 5-triphosphate + H+, proton + dTMP + 0.447002 prot_standard → Adenosine 5-diphosphate + dTDP  (chloroplast)
   Note: Imported from aragem model, gpr from Uniprot

8. ATP:dCDP phosphotransferase (reversible), EC 2.7.4.6
   Adenosine 5-diphosphate + dCTP + 0.00342846 prot_O49203 → Adenosine 5-triphosphate + H+, proton + dCDP  (chloroplast)
   Genes: At4g11010

9. ATP:dCDP phosphotransferase, EC 2.7.4.6
   Adenosine 5-triphosphate + H+, proton + dCDP + 0.0674371 prot_O49203 → Adenosine 5-diphosphate + dCTP  (chloroplast)
   Genes: At4g11010

10. ATP:dCDP phosphotransferase (reversible), EC 2.7.4.6
   Adenosine 5-diphosphate + dCTP + 0.00343365 prot_Q8LAH8 → Adenosine 5-triphosphate + H+, proton + dCDP  (chloroplast)
   Genes: At4g23900

11. ATP:dCDP phosphotransferase, EC 2.7.4.6
   Adenosine 5-triphosphate + H+, proton + dCDP + 0.0675393 prot_Q8LAH8 → Adenosine 5-diphosphate + dCTP  (chloroplast)
   Genes: At4g23900

12. ATP:dCDP phosphotransferase (reversible), EC 2.7.4.6
   Adenosine 5-diphosphate + dCTP + 0.00340394 prot_O64903 → Adenosine 5-triphosphate + H+, proton + dCDP  (chloroplast)
   Genes: At5g63310

13. ATP:dCDP phosphotransferase, EC 2.7.4.6
   Adenosine 5-triphosphate + H+, proton + dCDP + 0.0669549 prot_O64903 → Adenosine 5-diphosphate + dCTP  (chloroplast)
   Genes: At5g63310

14. ATP:dUDP phosphotransferase (reversible), EC 2.7.4.6
   Adenosine 5-diphosphate + dUTP + 0.00342846 prot_O49203 → Adenosine 5-triphosphate + dUDP  (chloroplast)
   Genes: At4g11010

15. ATP:dUDP phosphotransferase, EC 2.7.4.6
   Adenosine 5-triphosphate + dUDP + 0.00342846 prot_O49203 → Adenosine 5-diphosphate + dUTP  (chloroplast)
   Genes: At4g11010

16. ATP:dUDP phosphotransferase (reversible), EC 2.7.4.6
   Adenosine 5-diphosphate + dUTP + 0.00343365 prot_Q8LAH8 → Adenosine 5-triphosphate + dUDP  (chloroplast)
   Genes: At4g23900

17. ATP:dUDP phosphotransferase, EC 2.7.4.6
   Adenosine 5-triphosphate + dUDP + 0.00343365 prot_Q8LAH8 → Adenosine 5-diphosphate + dUTP  (chloroplast)
   Genes: At4g23900

18. ATP:dUDP phosphotransferase (reversible), EC 2.7.4.6
   Adenosine 5-diphosphate + dUTP + 0.00340394 prot_O64903 → Adenosine 5-triphosphate + dUDP  (chloroplast)
   Genes: At5g63310

19. ATP:dUDP phosphotransferase, EC 2.7.4.6
   Adenosine 5-triphosphate + dUDP + 0.00340394 prot_O64903 → Adenosine 5-diphosphate + dUTP  (chloroplast)
   Genes: At5g63310

20. dUTP nucleotidohydrolase, EC 3.6.1.23
   H2O, water + H+, proton + dUTP + 0.447002 prot_standard → Diphosphate, Pyrophosphate + dUMP  (chloroplast)
   Note: Evidence and GPR from Uniprot or BRENDA

Subsystem: MetaCyc:pyrimidine deoxyribonucleotides de novo biosynthesis I